Vitamin A metabolism in Bacillus cereus Q1
Subsystem of AGORA2 Bacillus cereus Q1, a genome-scale metabolic model of Bacillus cereus Q1, version 2.01. It holds 4 reactions and 13 genes.

- Nicotinamide adenine dinucleotide + All-trans-Retinol <-> proton + Nicotinamide adenine dinucleotide - reduced + All-trans-Retinal in the cytosol. Retinol Dehydrogenase (All-Trans) (EC 1.1.1.1, 1.1.1.105), encoded by BCQ_RS11120 or WP_000644320.1 or WP_000437339.1 or WP_000546055.1 or WP_001158493.1 or WP_000645254.1 or BCQ_RS14835 or BCQ_RS04395 or BCQ_RS21035 or BCQ_RS12675. Rhea 21287; KEGG R02124; MetaNetX MNXR103439.
- All-trans-Retinol <-> 11-cis-retinol in the cytosol. Retinol Isomerase (11-Cis) (EC 5.2.1.7), encoded by WP_001231037.1. MetaNetX MNXR104002.
- Palmitoyl-CoA (n-C16:0CoA) + 11-cis-retinol <-> 11-Cis-Retinyl-Palmitate + Coenzyme A in the cytosol. Long-Chain-Alcohol O-Fatty-Acyltransferase (EC 2.3.1.75, 2.3.1.76, 2.3.1.135), encoded by BCQ_RS26430 or WP_000067214.1. KEGG R08381.
- Acyl coenzyme A + All-trans-Retinol <-> Retinyl Ester + Coenzyme A + proton in the cytosol. Acyl-CoA:retinol O-acyltransferase, encoded by BCQ_RS26430 or WP_000067214.1.

Genes: BCQ_RS26430, WP_000067214.1, BCQ_RS11120, WP_000644320.1, WP_000437339.1, WP_000546055.1, WP_001158493.1, WP_000645254.1, BCQ_RS14835, BCQ_RS04395, BCQ_RS21035, BCQ_RS12675, WP_001231037.1